akk_GCF_023516715.1 (Zhangjyfree/fast-mic-manuscript): L-glutamate degradation V (via hydroxyglutarate)
Organism: an organism or community that the file does not name
5 reactions and 2 genes.

1. L-Glutamate:NAD+ oxidoreductase (deaminating) (rxn00182_c0), EC 1.4.1.3
   H2O + NAD + L-Glutamate <=> H+ + NH3 + NADH + 2-Oxoglutarate  (cytosol)
   Genes: NZ_JAMGSI010000001_1_721

2. (S)-alpha-hydroxyglutarate dehydrogenase (rxn10432_c0), EC 1.1.1.399
   NAD + (S)-2-Hydroxyglutarate <=> H+ + NADH + 2-Oxoglutarate  (cytosol)
   Genes: NZ_JAMGSI010000002_1_623

3. rxn11732 (rxn11732_c0), EC 1.1.1.399
   NAD + 2-Hydroxyglutarate <=> H+ + NADH + 2-Oxoglutarate  (cytosol)
   Genes: NZ_JAMGSI010000002_1_623

4. KETOGLUTREDUCT-RXN (rxn15726_c0), EC 1.1.1.399
   NAD + (R)-2-Hydroxyglutarate <=> H+ + NADH + 2-Oxoglutarate  (cytosol)
   Genes: NZ_JAMGSI010000002_1_623

5. phenazine-1-carboxylic acid synthesis, step 2 (rxn13823_c0), EC 1.1.1.399
   H2O + 2-amino-2-deoxyisochorismic acid => H+ + Pyruvate + trans-2,3-dihydro-3-hydroxyanthranilic acid  (cytosol)
   Genes: NZ_JAMGSI010000002_1_623